Cardiolipin Biosynthesis CL(11:0/18:0/18:2(9Z,11Z)/a-21:0) (SMP0259521)

Organism: Mus musculus
Category: Metabolite Pathway / Metabolic

Summary:
Cardiolipin (CL) is an important component of the inner mitochondrial membrane where it constitutes about 20% of the total lipid composition. It is essential for the optimal function of numerous enzymes that are involved in mitochondrial energy metabolism (Wikipedia). Cardiolipin biosynthesis occurs mainly in the mitochondria, but there also exists an alternative synthesis route for CDP-diacylglycerol that takes place in the endoplasmic reticulum. This second route may supplement this pathway. All membrane-localized enzymes are coloured dark green in the image. First, dihydroxyacetone phosphate (or glycerone phosphate) from glycolysis is used by the cytosolic enzyme glycerol-3-phosphate dehydrogenase [NAD(+)] to synthesize sn-glycerol 3-phosphate. Second, the mitochondrial outer membrane enzyme glycerol-3-phosphate acyltransferase esterifies an acyl-group to the sn-1 position of sn-glycerol 3-phosphate to form 1-acyl-sn-glycerol 3-phosphate (lysophosphatidic acid or LPA). Third, the enzyme 1-acyl-sn-glycerol-3-phosphate acyltransferase converts LPA into phosphatidic acid (PA or 1,2-diacyl-sn-glycerol 3-phosphate) by esterifying an acyl-group to the sn-2 position of the glycerol backbone. PA is then transferred to the inner mitochondrial membrane to continue cardiolipin synthesis. Fourth, magnesium-dependent phosphatidate cytidylyltransferase catalyzes the conversion of PA into CDP-diacylglycerol. Fifth, CDP-diacylglycerol--glycerol-3-phosphate 3-phosphatidyltransferase synthesizes phosphatidylglycerophosphate (PGP). Sixth, phosphatidylglycerophosphatase and protein-tyrosine phosphatase dephosphorylates PGP to form phosphatidylglycerol (PG). Last, cardiolipin synthase catalyzes the synthesis of cardiolipin by transferring a phosphatidyl group from a second CDP-diacylglycerol to PG. It requires a divalent metal cation cofactor.

Proteins:
Glycerol-3-phosphate dehydrogenase [NAD(+)], cytoplasmic (Gpd1, P13707); Glycerol-3-phosphate dehydrogenase [NAD(+)], cytoplasmic (Gpd1, Q5DTS5); 1-Acyl-sn-glycerol-3-phosphate acyltransferase epsilon (Agpat5, Q9D1E8); 1-acyl-sn-glycerol-3-phosphate acyltransferase epsilon (Agpat5, Q8CGN6); Phosphatidate cytidylyltransferase 2 (Cds2, Q99L43); Phosphatidate cytidylyltransferase 2 (Cds2, Q6NSU1); CDP-diacylglycerol--glycerol-3-phosphate 3-phosphatidyltransferase, mitochondrial (Pgs1, Q8BHF7); CDP-diacylglycerol--glycerol-3-phosphate 3-phosphatidyltransferase, mitochondrial (Pgs1, Q8R4R7); Phosphatidylglycerophosphatase and protein-tyrosine phosphatase 1 (Ptpmt1, Q66GT5); Phosphatidylglycerophosphatase and protein-tyrosine phosphatase 1 (Ptpmt1, Q9D622); Glycerol-3-phosphate acyltransferase; Cardiolipin synthase

Genes in the diagram:
Gpam, Crls1

Metabolites:
CDP-DG(18:2(9Z,11Z)/a-21:0); Coenzyme A; Cytidine monophosphate; Cytidine triphosphate; Dihydroxyacetone phosphate; Glycerol 3-phosphate; Hydrogen Ion; NAD; NADH; PG(16:0/16:0); Phosphate; Pyrophosphate; Stearoyl-CoA; Undecanoyl-CoA; Water

Reactions among these elements:
1. Dihydroxyacetone phosphate + NADH => Glycerol 3-phosphate + NAD; enzyme: Glycerol-3-phosphate dehydrogenase [NAD(+)], cytoplasmic (Gpd1)

References:
PMID 3027100, PMID 3755721, PMID 3015943, PMID 1721057, PMID 16682971, PMID 16141072